Inositol phosphate metabolism in Staphylococcus aureus subsp. aureus NCTC 8325
Subsystem of 93061.132 (emmamglass/PATHGENN), a genome-scale metabolic model of Staphylococcus aureus subsp. aureus NCTC 8325. It holds 3 reactions and 4 genes.
The model file names no subsystems; reactions are grouped by the subsystem or pathway that their identifiers have in BiGG, VMH, KEGG or MetaCyc, so a group may be only a fragment of its pathway.
Gene identifiers with a prefix, such as sac:SACOL1116, appear to be sequence matches in KEGG and can belong to other species.

- Inositol 1-phosphate + H2O → L-Inositol + Phosphate in the cytosol. 1D-myo-Inositol 1-phosphate phosphohydrolase (EC 3.1.3.25), encoded by sac:SACOL1116 or sav:SAV2311.
- Inositol 4-phosphate + H2O → Phosphate + L-Inositol in the cytosol. 1D-myo-Inositol 4-phosphate phosphohydrolase (EC 3.1.3.25), encoded by sac:SACOL1116 or sav:SAV2311.
- (+)-chiro-inositol + NAD ⇌ (2R,3R,4S,5S,6R)-2,3,4,5,6-pentahydroxycyclohexanone + NADH + H+ in the cytosol. D-Chiro-Inositol:Nad+ Oxidoreductase (EC 1.1.1.18, 1.1.1.369), encoded by muh:HYN43_022425 or pswu:SY83_02090.

Genes: sac:SACOL1116, sav:SAV2311, muh:HYN43_022425, pswu:SY83_02090